One subsystem of 382_genome (pavan-kumar-s/community_modelling), a genome-scale metabolic model of an organism or community that the file does not name: 34 reactions and 3 genes.

- H+ + NADH + Glycerone-phosphate => NAD + Glycerol-3-phosphate in the cytosol. sn-Glycerol-3-phosphate:NAD+ 2-oxidoreductase (EC 1.1.1.8), encoded by NODE_1_2331233_2330223.
- H+ + NADPH + Glycerone-phosphate => NADP + Glycerol-3-phosphate in the cytosol. sn-Glycerol-3-phosphate:NADP+ 2-oxidoreductase (EC 1.1.1.94), encoded by NODE_1_2331233_2330223.
- Acyl-CoA + 2-Acyl-sn-glycerol 3-phosphate => H+ + CoA + 1,2-diacyl-sn-glycerol 3-phosphate in the cytosol. Acyl-CoA:2-acyl-sn-glycerol-3-phosphate O-acyltransferase (EC 2.3.1.51), encoded by NODE_1_1705966_1705232.
- CTP + 1,2-diacyl-sn-glycerol 3-phosphate <=> PPi + H+ + CDP-diacylglycerol in the cytosol. CTP:phosphatidate cytidyltransferase (EC 2.7.7.41), encoded by NODE_1_3485107_3485961.
- H+ + Dodecanoyl-ACP + 1-dodecanoyl-sn-glycerol 3-phosphate => ACP + 1,2-didodecanoyl-sn-glycerol 3-phosphate in the cytosol. 1-tetradecanoyl-sn-glycerol 3-phosphate O-acyltransferase (n-C12:0) (EC 2.3.1.51), encoded by NODE_1_1705966_1705232.
- H+ + Myristoyl-ACP + 1-tetradecanoyl-sn-glycerol 3-phosphate <=> ACP + 1,2-ditetradecanoyl-sn-glycerol 3-phosphate in the cytosol. 1-tetradecanoyl-sn-glycerol 3-phosphate O-acyltransferase (n-C14:0) (EC 2.3.1.51), encoded by NODE_1_1705966_1705232.
- CTP + 1,2-ditetradecanoyl-sn-glycerol 3-phosphate => PPi + H+ + CDP-1,2-ditetradecanoylglycerol in the cytosol. CDP-diacylglycerol synthetase (n-C14:0) (EC 2.7.7.41), encoded by NODE_1_3485107_3485961.
- CTP + 1,2-didodecanoyl-sn-glycerol 3-phosphate => PPi + H+ + CDP-1,2-didodecanoylglycerol in the cytosol. CDP-diacylglycerol synthetase (n-C12:0) (EC 2.7.7.41), encoded by NODE_1_3485107_3485961.
- Tetradecenoyl-ACP + 1-tetradec-7-enoyl-sn-glycerol 3-phosphate => ACP + 1,2-ditetradec-7-enoyl-sn-glycerol 3-phosphate in the cytosol. 1-tetradec-7-enoyl-sn-glycerol 3-phosphate O-acyltransferase (n-C14:1) (EC 2.3.1.51), encoded by NODE_1_1705966_1705232.
- CTP + 1,2-ditetradec-7-enoyl-sn-glycerol 3-phosphate => PPi + H+ + CDP-1,2-ditetradec-7-enoylglycerol in the cytosol. CDP-diacylglycerol synthetase (n-C14:1) (EC 2.7.7.41), encoded by NODE_1_3485107_3485961.
- Palmitoyl-ACP + 1-hexadecanoyl-sn-glycerol 3-phosphate => ACP + 1,2-dihexadecanoyl-sn-glycerol 3-phosphate in the cytosol. 1-hexadecanoyl-sn-glycerol 3-phosphate O-acyltransferase (n-C16:0) (EC 2.3.1.51), encoded by NODE_1_1705966_1705232.
- CTP + 1,2-dihexadecanoyl-sn-glycerol 3-phosphate => PPi + H+ + CDP-1,2-dihexadecanoylglycerol in the cytosol. CDP-diacylglycerol synthetase (n-C16:0) (EC 2.7.7.41), encoded by NODE_1_3485107_3485961.
- Hexadecenoyl-ACP + 1-hexadec-9-enoyl-sn-glycerol 3-phosphate => ACP + 1,2-dihexadec-9-enoyl-sn-glycerol 3-phosphate in the cytosol. 1-hexadec-7-enoyl-sn-glycerol 3-phosphate O-acyltransferase (n-C16:1) (EC 2.3.1.51), encoded by NODE_1_1705966_1705232.
- CTP + 1,2-dihexadec-9-enoyl-sn-glycerol 3-phosphate => PPi + H+ + CDP-1,2-dihexadec-9-enoylglycerol in the cytosol. CDP-diacylglycerol synthetase (n-C16:1) (EC 2.7.7.41), encoded by NODE_1_3485107_3485961.
- H+ + Octadecanoyl-ACP + 1-octadecanoyl-sn-glycerol 3-phosphate => ACP + 1,2-dioctadecanoyl-sn-glycerol 3-phosphate in the cytosol. 1-octadecanoyl-sn-glycerol 3-phosphate O-acyltransferase (n-C18:0) (EC 2.3.1.51), encoded by NODE_1_1705966_1705232.
- CTP + 1,2-dioctadecanoyl-sn-glycerol 3-phosphate => PPi + H+ + CDP-1,2-dioctadecanoylglycerol in the cytosol. CDP-diacylglycerol synthetase (n-C18:0) (EC 2.7.7.41), encoded by NODE_1_3485107_3485961.
- Octadecenoyl-ACP + 1-octadec-11-enoyl-sn-glycerol 3-phosphate => ACP + 1,2-dioctadec-11-enoyl-sn-glycerol 3-phosphate in the cytosol. 1-octadec-7-enoyl-sn-glycerol 3-phosphate O-acyltransferase (n-C18:1) (EC 2.3.1.51), encoded by NODE_1_1705966_1705232.
- CTP + 1,2-dioctadec-11-enoyl-sn-glycerol 3-phosphate => PPi + H+ + CDP-1,2-dioctadec-11-enoylglycerol in the cytosol. CDP-diacylglycerol synthetase (n-C18:1) (EC 2.7.7.41), encoded by NODE_1_3485107_3485961.
- Palmitoyl-CoA + 1-hexadecanoyl-sn-glycerol 3-phosphate => CoA + 1,2-dihexadecanoyl-sn-glycerol 3-phosphate in the cytosol. palmitoyl-1-acylglycerol-3-phosphate O-acyltransferase (EC 2.3.1.51), encoded by NODE_1_1705966_1705232.
- H+ + Myristoyl-CoA + 1-tetradecanoyl-sn-glycerol 3-phosphate => CoA + 1,2-ditetradecanoyl-sn-glycerol 3-phosphate in the cytosol. myristoyl-1-acylglycerol-3-phosphate O-acyltransferase (EC 2.3.1.51), encoded by NODE_1_1705966_1705232.
- H+ + strcoa + 1-octadecanoyl-sn-glycerol 3-phosphate => CoA + 1,2-dioctadecanoyl-sn-glycerol 3-phosphate in the cytosol. stearoyl-1-acylglycerol-3-phosphate O-acyltransferase (EC 2.3.1.51), encoded by NODE_1_1705966_1705232.
- fa11coa + 1-isoheptadecanoyl-sn-glycerol 3-phosphate => H+ + CoA + 1,2-diisoheptadecanoyl-sn-glycerol 3-phosphate in the cytosol. isoheptadecanoyl-1-acylglycerol-3-phosphate O-acyltransferase (EC 2.3.1.51), encoded by NODE_1_1705966_1705232.
- CTP + 1,2-diisoheptadecanoyl-sn-glycerol 3-phosphate <=> PPi + H+ + CDP-1,2-diisoheptadecanoylglycerol in the cytosol. isoheptadecanoyl-phosphatidate cytidylyltransferase (EC 2.7.7.41), encoded by NODE_1_3485107_3485961.
- fa12coa + 1-anteisoheptadecanoyl-sn-glycerol 3-phosphate => H+ + CoA + 1,2-dianteisoheptadecanoyl-sn-glycerol 3-phosphate in the cytosol. anteisoheptadecanoyl-1-acylglycerol-3-phosphate O-acyltransferase (EC 2.3.1.51), encoded by NODE_1_1705966_1705232.
- CTP + 1,2-dianteisoheptadecanoyl-sn-glycerol 3-phosphate <=> PPi + H+ + CDP-1,2-dianteisoheptadecanoylglycerol in the cytosol. anteisoheptadecanoyl-phosphatidate cytidylyltransferase (EC 2.7.7.41), encoded by NODE_1_3485107_3485961.
- fa1coa + 1-isotetradecanoyl-sn-glycerol 3-phosphate => H+ + CoA + 1,2-diisotetradecanoyl-sn-glycerol 3-phosphate in the cytosol. isotetradecanoyl-1-acylglycerol-3-phosphate O-acyltransferase (EC 2.3.1.51), encoded by NODE_1_1705966_1705232.
- CTP + 1,2-diisotetradecanoyl-sn-glycerol 3-phosphate <=> PPi + H+ + CDP-1,2-diisotetradecanoylglycerol in the cytosol. isotetradecanoyl-phosphatidate cytidylyltransferase (EC 2.7.7.41), encoded by NODE_1_3485107_3485961.
- fa3coa + 1-isopentadecanoyl-sn-glycerol 3-phosphate => H+ + CoA + 1,2-diisopentadecanoyl-sn-glycerol 3-phosphate in the cytosol. isopentadecanoyl-1-acylglycerol-3-phosphate O-acyltransferase (EC 2.3.1.51), encoded by NODE_1_1705966_1705232.
- CTP + 1,2-diisopentadecanoyl-sn-glycerol 3-phosphate <=> PPi + H+ + CDP-1,2-diisopentadecanoylglycerol in the cytosol. isopentadecanoyl-phosphatidate cytidylyltransferase (EC 2.7.7.41), encoded by NODE_1_3485107_3485961.
- fa4coa + 1-anteisopentadecanoyl-sn-glycerol 3-phosphate => H+ + CoA + 1,2-dianteisopentadecanoyl-sn-glycerol 3-phosphate in the cytosol. anteisopentadecanoyl-1-acylglycerol-3-phosphate O-acyltransferase (EC 2.3.1.51), encoded by NODE_1_1705966_1705232.
- CTP + 1,2-dianteisopentadecanoyl-sn-glycerol 3-phosphate <=> PPi + H+ + CDP-1,2-dianteisopentadecanoylglycerol in the cytosol. anteisopentadecanoyl-phosphatidate cytidylyltransferase (EC 2.7.7.41), encoded by NODE_1_3485107_3485961.
- fa6coa + 1-isohexadecanoyl-sn-glycerol 3-phosphate => H+ + CoA + 1,2-diisohexadecanoyl-sn-glycerol 3-phosphate in the cytosol. isohexadecanoyl-1-acylglycerol-3-phosphate O-acyltransferase (EC 2.3.1.51), encoded by NODE_1_1705966_1705232.
- CTP + 1,2-diisohexadecanoyl-sn-glycerol 3-phosphate <=> PPi + H+ + CDP-1,2-diisohexadecanoylglycerol in the cytosol. isohexadecanoyl-phosphatidate cytidylyltransferase (EC 2.7.7.41), encoded by NODE_1_3485107_3485961.
- CTP + 2-O-(3’-hydroxy)geranyl-3-O-geranyl-sn-glycerol => PPi + CDP-2-O-(3’-hydroxy)geranyl-3-O-geranyl-sn-glycerol in the cytosol. CDP-2-O-(3'-hydroxy)geranyl-3-O-geranyl-sn-glycerol synthase (EC 2.7.7.41), encoded by NODE_1_3485107_3485961.

Genes: NODE_1_2331233_2330223, NODE_1_3485107_3485961, NODE_1_1705966_1705232

Subsystem: CDP-diacylglycerol biosynthesis III